Biosynthesis of vancomycin group antibiotics in Yersinia pestis KIM10+
Subsystem of Path2Models BMID000000141802, a genome-scale metabolic model of Yersinia pestis KIM10+. It holds 1 reaction and 1 gene.
The model assigns no subsystems; reactions are grouped by the KEGG pathway of their KEGG reaction, so a group may be only a fragment of its pathway. Arrows are two-way because the pipeline did not curate directions.

1. dTDPglucose 4,6-hydro-lyase, EC 4.2.1.46
   H2O + dTDP-4-dehydro-6-deoxy-alpha-D-glucose <-> dTDP-alpha-D-glucose  (intracellular)
   Genes: y0366
   KEGG R06513